Pentose phosphate pathway in Phocaeicola coprocola DSM 17136
Subsystem of 470145.6 (emmamglass/ProbioticsAndWomensHealth), a genome-scale metabolic model of Phocaeicola coprocola DSM 17136. It holds 15 reactions and 20 genes.
The model file names no subsystems; reactions are grouped by the subsystem or pathway that their identifiers have in BiGG, VMH, KEGG or MetaCyc, so a group may be only a fragment of its pathway.
Gene identifiers with a prefix, such as bsa:Bacsa_2400, appear to be sequence matches in KEGG and can belong to other species.

1. 2-Deoxy-D-Ribose-5-Phosphate Acetaldehyde-Lyase (D-Glyceraldehyde-3-Phosphate-Forming), EC 4.1.2.4
   deoxyribose-5-phosphate ⇌ Acetaldehyde + Glyceraldehyde3-phosphate  (cytosol)
   Genes: bsa:Bacsa_2400 or tid:Thein_0176

2. Transketolase, EC 2.2.1.1
   D-Xylulose5-phosphate + alpha-D-Ribose 5-phosphate ⇌ Sedoheptulose7-phosphate + Glyceraldehyde3-phosphate  (cytosol)
   Genes: bsa:Bacsa_0909 or apv:Apar_0129

3. D-Fructose 6-phosphate:D-glyceraldehyde-3-phosphate glycolaldehyde transferase, EC 2.2.1.1
   D-Xylulose5-phosphate + D-Erythrose4-phosphate ⇌ Glyceraldehyde3-phosphate + 6-O-phosphonato-beta-D-fructofuranose  (cytosol)
   Genes: bsa:Bacsa_0909 or apv:Apar_0129

4. 2-Dehydro-3-Deoxy-D-Gluconate-6-Phosphate D-Glyceraldehyde-3-Phosphate-Lyase, EC 4.1.2.-, 4.1.2.14
   2-Keto-3-deoxy-6-phosphogluconate ⇌ Pyruvate + Glyceraldehyde3-phosphate  (cytosol)
   Genes: bsa:Bacsa_3563

5. Sedoheptulose-7-Phosphate:D-Glyceraldehyde-3-Phosphate Glyceronetransferase, EC 2.2.1.2
   Glyceraldehyde3-phosphate + Sedoheptulose7-phosphate ⇌ D-fructose-6-phosphate + D-Erythrose4-phosphate  (cytosol)

6. Phosphoglucomutase, EC 5.4.2.2, 5.4.2.7
   Ribose 1-phosphate ⇌ alpha-D-Ribose 5-phosphate  (cytosol)
   Genes: bsa:Bacsa_0861 or salx:SALLE_v1c03860

7. D-Glucono-1,5-lactone lactonohydrolase, EC 3.1.1.17
   Gluconolactone + H2O ⇌ GLCN + H+  (cytosol)
   Genes: add:HUW48_06260

8. 6-Phosphogluconolactonase, EC 3.1.1.31
   6-phospho-D-glucono-1-5-lactone + H2O ⇌ 6-Phospho-D-gluconate + H+  (cytosol)
   Genes: scc:Spico_0154 or bvu:BVU_1704

9. ATP:2-dehydro-3-deoxy-D-gluconate 6-phosphotransferase, EC 2.7.1.45
   2-keto-3-deoxygluconate + ATP ⇌ 2-Dehydro-3-deoxy-D-galactonate 6-phosphate + ADP + H+  (cytosol)
   Genes: bsa:Bacsa_1730 or bsa:Bacsa_3562

10. ATP:(R)-glycerate 2-phosphotransferase, EC 2.7.1.-, 2.7.1.165, 2.7.1.31
   ATP + Glycerate ⇌ ADP + H+ + 2-Phospho-D-glycerate  (cytosol)
   Genes: caer:CSV91_07250

11. Ribokinase, EC 2.7.1.15
   D-Ribose + ATP ⇌ ADP + H+ + ribose-5-phosphate  (cytosol)
   Genes: blf:BLIF_1546 or sera:Ser39006_001455

12. 5-phosphoribose pyrophosphorylase, EC 2.7.6.1
   ATP + ribose-5-phosphate ⇌ AMP + H+ + PRPP  (cytosol)
   Genes: eha:Ethha_0193 or bsa:Bacsa_3604

13. 5-phosphoribose isomerase, EC 5.3.1.6
   ribose-5-phosphate ⇌ D-Ribulose5-phosphate  (cytosol)
   Genes: bsa:Bacsa_0910 or pcay:FRD00_24375

14. Erythrose-4-Phosphate Epimerase, EC 5.1.3.1
   D-Ribulose5-phosphate ⇌ D-Xylulose5-phosphate  (cytosol)
   Genes: bvu:BVU_0050

15. Deoxyribokinase, EC 2.7.1.15
   ADP + H+ + deoxyribose-5-phosphate ⇌ Thyminose + ATP  (cytosol)
   Genes: blf:BLIF_1546 or sera:Ser39006_001455